One subsystem of Model Exported from COBRA Toolbox (Ampholyt/ppa-yli-comparison), a genome-scale metabolic model of an organism or community that the file does not name: 20 reactions.

1. NADH dehydrogenase, mitochondrial
   5 H+ [mitochondrion] + NADH [mitochondrion] + Ubiquinone-6 [mitochondrion] -> NAD+ [mitochondrion] + Ubiquinol-6 [mitochondrion] + 4 H+ [unknownCompartment4]

2. ATP synthase, Golgi Apparatus, EC 3.6.3.14
   3 H+ [cytoplasm] + ADP [Golgi] + Phosphate [Golgi] -> ATP [Golgi] + H2O [Golgi] + 2 H+ [Golgi]

3. NADH dehydrogenase, cytosolic/mitochondrial, EC 1.6.99.3
   H+ [cytoplasm] + NADH [cytoplasm] + Ubiquinone-6 [mitochondrion] -> NAD+ [cytoplasm] + Ubiquinol-6 [mitochondrion]

4. NADH dehydrogenase, mitochondrial, EC 1.6.99.3
   H+ + NADH + Ubiquinone-6 -> NAD+ + Ubiquinol-6  (mitochondrion)

5. ATPase, EC 3.6.1.15, 3.6.1.3, 3.6.1.5
   H2O + ATP -> H+ + Phosphate + ADP  (cytoplasm)

6. ATPase
   ATP + H2O -> ADP + Phosphate + H+  (endoplasmic_reticulum)

7. ATPase
   ATP + H2O -> ADP + Phosphate + H+  (Golgi)

8. ATPase
   H2O + ATP -> H+ + Phosphate + ADP  (mitochondrion)

9. Alternative oxidase
   0.5 Oxygen + Ubiquinol-6 -> H2O + Ubiquinone-6  (mitochondrion)

10. NAD(P)H-flavin oxidoreductase
   H+ + NADPH + FMN -> NADP + Reduced FMN  (cytoplasm)

11. ATP synthase, mitochondrial, EC 3.6.3.14
   Phosphate [mitochondrion] + ADP [mitochondrion] + 4 H+ [unknownCompartment4] -> H2O [mitochondrion] + 3 H+ [mitochondrion] + ATP [mitochondrion]

12. ATP synthase, vacuole, EC 3.6.3.14
   3 H+ [cytoplasm] + Phosphate [vacuole] + ADP [vacuole] -> H2O [vacuole] + 2 H+ [vacuole] + ATP [vacuole]

13. inorganic diphosphatase, EC 3.6.1.1
   H2O + Diphosphate -> H+ + 2 Phosphate  (cytoplasm)

14. inorganic diphosphatase, EC 3.6.1.1
   H2O + Diphosphate -> H+ + 2 Phosphate  (mitochondrion)

15. succinate dehydrogenase, EC 1.3.5.1
   Succinate + FAD <-> Fumarate + FADH2  (mitochondrion)

16. succinate dehydrogenase (ubiquinone-6), mitochondrial, EC 1.3.5.1
   Ubiquinone-6 + FADH2 -> Ubiquinol-6 + FAD  (mitochondrion)

17. NADPH dehydrogenase, cytosolic/mitochondrial
   H+ [cytoplasm] + NADPH [cytoplasm] + Ubiquinone-6 [mitochondrion] -> NADP [cytoplasm] + Ubiquinol-6 [mitochondrion]

18. ubiquinol-6 cytochrome c reductase
   2 H+ [mitochondrion] + 2 Ferricytochrome c [mitochondrion] + Ubiquinol-6 [mitochondrion] -> 2 Ferrocytochrome C [mitochondrion] + Ubiquinone-6 [mitochondrion] + 4 H+ [unknownCompartment4]

19. Cytochrome c peroxidase, mitochondrial
   2 H+ + H2O2 + 2 Ferrocytochrome C -> 2 H2O + 2 Ferricytochrome c  (mitochondrion)

20. cytochrome c oxidase, mitochondrial
   8 H+ [mitochondrion] + 4 Ferrocytochrome C [mitochondrion] + Oxygen [mitochondrion] -> 2 H2O [mitochondrion] + 4 Ferricytochrome c [mitochondrion] + 4 H+ [unknownCompartment4]

Subsystem: Oxidative Phosphorylation